A KEGG organism pathway
Organism: Streptococcus equi subsp. zooepidemicus CY (Prokaryotes > Bacteria > Bacilli > Streptococcus)
Genes are placed on KEGG's reference pathway by orthology. The organism may not use every step.

## Reactions
  3-Oxohexanoyl-CoA <=> Butanoyl-CoA + Acetyl-CoA. Acetyl-CoA + Butanoyl-CoA <=> CoA + 3-Oxohexanoyl-CoA (R01177, EC 2.3.1.9). Catalysed by acetyl-CoA C-acetyltransferase: Q426_02155, Q426_01640.
  Acetoacetyl-CoA <=> Acetyl-CoA. 2 Acetyl-CoA <=> CoA + Acetoacetyl-CoA (R00238, EC 2.3.1.9). Catalysed by acetyl-CoA C-acetyltransferase: Q426_02155, Q426_01640.
  Hexadecanoic acid <=> Palmitoyl-CoA. ATP + Hexadecanoic acid + CoA <=> AMP + Palmitoyl-CoA + Diphosphate (R01280, EC 6.2.1.3). Catalysed by long-chain-fatty-acid---CoA ligase: Q426_02160.
  Primary alcohol <=> Aldehyde. Primary alcohol + NAD+ <=> Aldehyde + NADH + H+ (R00623, EC 1.1.1.1). Catalysed by acetaldehyde dehydrogenase / alcohol dehydrogenase: Q426_09110; alcohol dehydrogenase, propanol-preferring: Q426_09095.

Name of this pathway: Fatty acid degradation - Streptococcus equi subsp. zooepidemicus CY
KEGG pathway sequ00071
Class: Metabolism > Lipid metabolism

## Modules complete in this genome
  beta-Oxidation, acyl-CoA synthesis (M00086)
